Butanoate metabolism in an organism or community that the file does not name
Subsystem of SRR9220337.asm1 (Gibbons-Lab/2021_microbiome_course_data), a genome-scale metabolic model of an organism or community that the file does not name. It holds 17 reactions and 23 genes.
The model file names no subsystems; reactions are grouped by the subsystem or pathway that their identifiers have in BiGG, VMH, KEGG or MetaCyc, so a group may be only a fragment of its pathway.

- Butanol + NADP+ → Butanal + H+ + NADPH in the cytosol. Alcohol dehydrogenase (butanol) NADP depnedent (EC 1.1.1.-, 1.1.1.1, 1.1.1.188, 1.1.1.2, 1.1.1.21), encoded by k141_338_67. KEGG R03545; MetaNetX MNXR95729.
- Butanal + H+ + NADH ⇌ 1-Butanol + NAD+ in the cytosol. Butanol synthase (EC 1.1.1.-), encoded by k141_338_67 or k141_43_2 or k141_551_71 or k141_558_129 or k141_687_39 or k141_693_41. Rhea 33199, 33200; KEGG R03544; MetaNetX MNXR95728.
- Butanal + H+ + NADPH → 1-Butanol + NADP+ in the cytosol. Butanol synthase (NADPH) (EC 1.1.1.-, 1.1.1.1, 1.1.1.188, 1.1.1.2, 1.1.1.21), encoded by k141_338_67 or k141_73_5. KEGG R03545; MetaNetX MNXR95729.
- (R)-3-Hydroxybutanoate + NAD+ ⇌ Acetoacetate + H+ + NADH in the cytosol. 3-HYDROXYBUTYRATE-DEHYDROGENASE-RXN (EC 1.1.1.30), encoded by k141_466_293. Rhea 20521, 20522; KEGG R01361; MetaNetX MNXR96232.
- Butanoyl-CoA + H+ + NADPH → Butanal + CoA + NADP+ in the cytosol. BNOCA, encoded by k141_338_67.
- Butanoyl-CoA + H+ + NADH → Butanal + CoA + NAD+ in the cytosol. Butyryl-coA reductase (NADH) (EC 1.2.1.10, 1.2.1.57, 1.2.1.87), encoded by k141_338_67. Rhea 22968, 22969; KEGG R01172; MetaNetX MNXR96320.
- R R 2 3 Butanediol + NAD+ ⇌ R Acetoin + H+ + NADH in the cytosol. R R  butanediol dehydrogenase (EC 1.1.1.4), encoded by k141_285_122 or k141_669_13 or k141_688_57 or k141_780_47. MetaNetX MNXR96327.
- R Acetoin + NAD+ → Diacetyl + H+ + NADH in the cytosol. Acetoin dehydrogenase (EC 1.1.1.303), encoded by k141_466_293 or k141_693_41. Rhea 22900, 22901; KEGG R02855; MetaNetX MNXR95419.
- Diacetyl + NADH + H+ → R Acetoin + NAD+ in the cytosol. ACTD_1, encoded by k141_722_43.
- R Acetoin + NADP+ → Diacetyl + H+ + NADPH in the cytosol. Acetoin dehydrogenase, encoded by k141_466_293 or k141_693_41. KEGG R02856; MetaNetX MNXR95421.
- Diacetyl + NADH + H+ → S-acetoin + NAD+ in the cytosol. SAOR, encoded by k141_722_43.
- Acetaldehyde + Acetyl-CoA + H+ + NADH ⇌ S-acetoin + CoA + NAD+ in the cytosol. AAAN, encoded by k141_29_83.
- Acetoacetyl-CoA + H+ + NADPH ⇌ (S)-3-Hydroxybutanoyl-CoA + NADP+ in the cytosol. 3-Hydroxybutanoyl-CoA:NADP+ oxidoreductase (EC 1.1.1.157, 1.1.1.35), encoded by k141_815_7. Rhea 16197, 16198; KEGG R01976; MetaNetX MNXR100565.
- CO2 + H2O ⇌ H+ + Bicarbonate in the cytosol. HCO3 equilibration reaction (EC 4.2.1.1), encoded by k141_338_35 or k141_624_106 or k141_678_20 (can also be spontaneous). Rhea 10748, 10749; KEGG R00132, R10092; MetaNetX MNXR100482.
- Hydroxymethylglutaryl CoA → Acetoacetate + Acetyl-CoA in the cytosol. HMGL_2, encoded by k141_466_85 or k141_647_5 or k141_815_8 or k141_815_9.
- Butanoyl-CoA + Phosphate ⇌ Butanoyl phosphate + CoA in the cytosol. Phosphate butyryltransferase (EC 2.3.1.19), encoded by k141_466_117. Rhea 20892, 20893; KEGG R01174; MetaNetX MNXR102390.
- 4 H+ + Vinylacetyl-CoA ⇌ Crotonyl-CoA in the cytosol. VACOAI_2, no gene assigned.